Murein Recycling in Klebsiella pneumoniae strain KP9722
Subsystem of iYL1228 strain model KP9722, a genome-scale metabolic model of Klebsiella pneumoniae strain KP9722. It holds 32 reactions and 26 genes.

1. Murein D,D-endopeptidase (murein3px4p) (periplasm) (MDDEP2pp)
   H2O + Two disacharide linked murein units, tripeptide crosslinked tetrapeptide (A2pm->D-ala) (middle of chain) → Two linked disacharide tetrapeptide and tripeptide murein units (uncrosslinked, middle of chain)  (periplasm)
   Genes: mepA or dacB or pbpG

2. Murein lytic transglycosylase (murein4p3p) (periplasm) (MLTGY2pp)
   Two linked disacharide tetrapeptide and tripeptide murein units (uncrosslinked, middle of chain) → N-Acetyl-D-glucosamine(anhydrous)N-Acetylmuramyl-tripeptide + N-Acetyl-D-glucosamine(anhydrous)N-Acetylmuramyl-tetrapeptide  (periplasm)
   Genes: slt or mltE or mltC or mltB or mltA

3. N-Acetyl-D-glucosamine(anhydrous)N-Acetylmuramyl-tripeptide amidase (periplasm) (AGM3PApp)
   N-Acetyl-D-glucosamine(anhydrous)N-Acetylmuramyl-tripeptide + H2O → L-alanine-D-glutamate-meso-2,6-diaminoheptanedioate + N-Acetyl-D-glucosamine(anhydrous)N-Acetylmuramic acid  (periplasm)
   Genes: amiC or amiB or amiA

4. Tripeptide (LalaDgluMdap) transport via ABC system (periplasm) (3PEPTabcpp)
   L-alanine-D-glutamate-meso-2,6-diaminoheptanedioate [periplasm] + ATP C10H12N5O13P3 [cytosol] + H2O [cytosol] → L-alanine-D-glutamate-meso-2,6-diaminoheptanedioate [cytosol] + ADP C10H12N5O10P2 [cytosol] + H+ [cytosol] + Phosphate [cytosol]
   Genes: oppD and oppF and mppA and oppC and oppB

5. L-alanyl-gamma-D-glutamyl-meso-diaminopimelate hydrolase (LADGMDH)
   L-alanine-D-glutamate-meso-2,6-diaminoheptanedioate + H2O → Meso-2,6-Diaminoheptanedioate + L-alanine-D-glutamate  (cytosol)
   Genes: ycjI

6. L-alanyl-gamma-glutamate epimerase (ALAGLUE), EC 5.1.1.20
   L-alanine-D-glutamate ⇌ L-alanine-L-glutamate  (cytosol)
   Genes: ycjG

7. L-alanyl-gamma-L-glutamate peptidase (LALGP), EC 3.4.13.18
   L-alanine-L-glutamate + H2O → L-Alanine + L-Glutamate  (cytosol)
   Genes: pepD

8. UDP-N-acetylmuramate:L-alanyl-gamma-D-glutamyl-meso-diaminopimelate ligase (UM3PL)
   L-alanine-D-glutamate-meso-2,6-diaminoheptanedioate + ATP C10H12N5O13P3 + UDP-N-acetylmuramate → ADP C10H12N5O10P2 + H+ + Phosphate + UDP-N-acetylmuramoyl-L-alanyl-D-gamma-glutamyl-meso-2,6-diaminopimelate  (cytosol)
   Genes: mpl

9. GlcNAc-anhMurNAc transport in via proton symport (periplasm) (AGMt2pp)
   N-Acetyl-D-glucosamine(anhydrous)N-Acetylmuramic acid [periplasm] + H+ [periplasm] → N-Acetyl-D-glucosamine(anhydrous)N-Acetylmuramic acid [cytosol] + H+ [cytosol]
   Genes: ampG

10. N-Acetyl-D-glucosamine(anhydrous)N-Acetylmuramyl beta -1,4-N-acetylglucosaminidase (AGMH)
   N-Acetyl-D-glucosamine(anhydrous)N-Acetylmuramic acid + H2O → N-Acetyl-D-glucosamine + 1,6-anhydrous-N-Acetylmuramate  (cytosol)
   Genes: nagZ

11. N-acetylglucosamine kinase (ACGAMK), EC 2.7.1.59
   N-Acetyl-D-glucosamine + ATP C10H12N5O13P3 → N-Acetyl-D-glucosamine 6-phosphate + ADP C10H12N5O10P2 + H+  (cytosol)
   Genes: ycfX

12. GlcNAc-anhMurNAc tripeptide transport in via proton symport (periplasm) (AGM3Pt2pp)
   N-Acetyl-D-glucosamine(anhydrous)N-Acetylmuramyl-tripeptide [periplasm] + H+ [periplasm] → N-Acetyl-D-glucosamine(anhydrous)N-Acetylmuramyl-tripeptide [cytosol] + H+ [cytosol]
   Genes: ampG

13. N-Acetyl-D-glucosamine(anhydrous)N-Acetylmuramyl-tripeptide amidase (AGM3PA)
   N-Acetyl-D-glucosamine(anhydrous)N-Acetylmuramyl-tripeptide + H2O → L-alanine-D-glutamate-meso-2,6-diaminoheptanedioate + N-Acetyl-D-glucosamine(anhydrous)N-Acetylmuramic acid  (cytosol)
   Genes: ampD

14. N-Acetyl-D-glucosamine(anhydrous)N-Acetylmuramyl-tripeptide beta -1,4-N-acetylglucosaminidase (AGM3PH)
   N-Acetyl-D-glucosamine(anhydrous)N-Acetylmuramyl-tripeptide + H2O → N-Acetyl-D-glucosamine + 1,6-anhydrous-N-Acetylmuramyl-tripeptide  (cytosol)
   Genes: nagZ

15. Anhydrous-N-Acetylmuramyl-tripeptide amidase (AM3PA)
   1,6-anhydrous-N-Acetylmuramyl-tripeptide + H2O → L-alanine-D-glutamate-meso-2,6-diaminoheptanedioate + 1,6-anhydrous-N-Acetylmuramate  (cytosol)
   Genes: ampD

16. N-Acetyl-D-glucosamine(anhydrous)N-Acetylmuramyl-tetrapeptide amidase (periplasm) (AGM4PApp)
   N-Acetyl-D-glucosamine(anhydrous)N-Acetylmuramyl-tetrapeptide + H2O → L-alanine-D-glutamate-meso-2,6-diaminoheptanedioate-D-alanine + N-Acetyl-D-glucosamine(anhydrous)N-Acetylmuramic acid  (periplasm)
   Genes: amiA or amiC or amiB

17. Tetrapeptide (LalaDgluMdapDala) transport via ABC system (periplasm) (4PEPTabcpp)
   L-alanine-D-glutamate-meso-2,6-diaminoheptanedioate-D-alanine [periplasm] + ATP C10H12N5O13P3 [cytosol] + H2O [cytosol] → L-alanine-D-glutamate-meso-2,6-diaminoheptanedioate-D-alanine [cytosol] + ADP C10H12N5O10P2 [cytosol] + H+ [cytosol] + Phosphate [cytosol]
   Genes: oppD and oppA and oppF and oppC and oppB

18. Tetrapeptide L,D-carboxypeptidase (4PCP)
   L-alanine-D-glutamate-meso-2,6-diaminoheptanedioate-D-alanine + H2O → L-alanine-D-glutamate-meso-2,6-diaminoheptanedioate + D-Alanine  (cytosol)
   Genes: ldcA

19. UDP-N-acetylmuramate:L-alanyl-gamma-D-glutamyl-meso-diaminopimelate-D-alanine ligase (UM4PL)
   L-alanine-D-glutamate-meso-2,6-diaminoheptanedioate-D-alanine + ATP C10H12N5O13P3 + UDP-N-acetylmuramate → ADP C10H12N5O10P2 + H+ + Phosphate + UDP-N-acetylmuramoyl-L-alanyl-D-gamma-glutamyl-meso-2,6-diaminopimelate-D-alanine  (cytosol)
   Genes: mpl

20. UDP-N-acetylmuramoyl-L-alanyl-D-gamma-glutamyl-meso-2,6-diaminopimelate-D-alanine L,D-carboxypeptidase (UM4PCP)
   H2O + UDP-N-acetylmuramoyl-L-alanyl-D-gamma-glutamyl-meso-2,6-diaminopimelate-D-alanine → D-Alanine + UDP-N-acetylmuramoyl-L-alanyl-D-gamma-glutamyl-meso-2,6-diaminopimelate  (cytosol)
   Genes: ldcA

21. GlcNAc-anhMurNAc tetrapeptide transport in via proton symport (periplasm) (AGM4Pt2pp)
   N-Acetyl-D-glucosamine(anhydrous)N-Acetylmuramyl-tetrapeptide [periplasm] + H+ [periplasm] → N-Acetyl-D-glucosamine(anhydrous)N-Acetylmuramyl-tetrapeptide [cytosol] + H+ [cytosol]
   Genes: ampG

22. N-Acetyl-D-glucosamine(anhydrous)N-Acetylmuramyl-tetrapeptide amidase (AGM4PA)
   N-Acetyl-D-glucosamine(anhydrous)N-Acetylmuramyl-tetrapeptide + H2O → L-alanine-D-glutamate-meso-2,6-diaminoheptanedioate-D-alanine + N-Acetyl-D-glucosamine(anhydrous)N-Acetylmuramic acid  (cytosol)
   Genes: ampD

23. N-Acetyl-D-glucosamine(anhydrous)N-Acetylmuramyl-tetrapeptide L,D-carboxypeptidase (AGM4PCP)
   N-Acetyl-D-glucosamine(anhydrous)N-Acetylmuramyl-tetrapeptide + H2O → D-Alanine + N-Acetyl-D-glucosamine(anhydrous)N-Acetylmuramyl-tripeptide  (cytosol)
   Genes: ldcA

24. N-Acetyl-D-glucosamine(anhydrous)N-Acetylmuramyl-tetrapeptide beta -1,4-N-acetylglucosaminidase (AGM4PH)
   N-Acetyl-D-glucosamine(anhydrous)N-Acetylmuramyl-tetrapeptide + H2O → N-Acetyl-D-glucosamine + 1,6-anhydrous-N-Acetylmuramyl-tetrapeptide  (cytosol)
   Genes: nagZ

25. Anhydrous-N-Acetylmuramyl-tetrapeptide amidase (AM4PA)
   1,6-anhydrous-N-Acetylmuramyl-tetrapeptide + H2O → L-alanine-D-glutamate-meso-2,6-diaminoheptanedioate-D-alanine + 1,6-anhydrous-N-Acetylmuramate  (cytosol)
   Genes: ampD

26. Anhydrous-N-Acetylmuramyl-tetrapeptide L,D-carboxypeptidase (AM4PCP)
   1,6-anhydrous-N-Acetylmuramyl-tetrapeptide + H2O → D-Alanine + 1,6-anhydrous-N-Acetylmuramyl-tripeptide  (cytosol)
   Genes: ldcA

27. Murein D,D-endopeptidase (murein5px4p) (periplasm) (MDDEP3pp)
   H2O + Two disacharide linked murein units, pentapeptide crosslinked tetrapeptide (A2pm->D-ala) (middle of chain) → Two linked disacharide pentapeptide and tetrapeptide murein units (uncrosslinked, middle of chain)  (periplasm)
   Genes: pbpG or mepA or dacB

28. Murein D,D-endopeptidase (murein4px4px4p) (periplasm) (MDDEP4pp)
   H2O + Three disacharide linked murein units (tetrapeptide crosslinked tetrapeptide (A2pm->D-ala) & tetrapeptide corsslinked tetrapeptide (A2pm->D-ala)) (middle of chain) → Three disacharide linked murein units (tetrapeptide crosslinked tetrapeptide (A2pm->D-ala), one uncrosslinked tetrapaptide) (middle of chain)  (periplasm)
   Genes: pbpG or dacB or mepA

29. Murein lytic transglycosylase (murein4px4p4p) (periplasm) (MLTGY4pp)
   Three disacharide linked murein units (tetrapeptide crosslinked tetrapeptide (A2pm->D-ala), one uncrosslinked tetrapaptide) (middle of chain) → N-Acetyl-D-glucosamine(anhydrous)N-Acetylmuramyl-tetrapeptide + Two disacharide linked murein units, tetrapeptide corsslinked tetrapeptide (A2pm->D-ala) (middle of chain)  (periplasm)
   Genes: mltB or mltC or mltE or slt or mltA

30. Murein D,D-endopeptidase (murein4px4p) (periplasm) (MDDEP1pp)
   H2O + Two disacharide linked murein units, tetrapeptide corsslinked tetrapeptide (A2pm->D-ala) (middle of chain) → Two linked disacharide tetrapeptide murein units (uncrosslinked, middle of chain)  (periplasm)
   Genes: dacB or mepA or pbpG

31. Murein lytic transglycosylase (murein4p4p) (periplasm) (MLTGY1pp)
   Two linked disacharide tetrapeptide murein units (uncrosslinked, middle of chain) → 2 N-Acetyl-D-glucosamine(anhydrous)N-Acetylmuramyl-tetrapeptide  (periplasm)
   Genes: slt or mltE or mltC or mltA or mltB

32. Murein lytic transglycosylase (murein3p3p) (periplasm) (MLTGY3pp)
   Two linked disacharide tripeptide murein units (uncrosslinked, middle of chain) → 2 N-Acetyl-D-glucosamine(anhydrous)N-Acetylmuramyl-tripeptide  (periplasm)
   Genes: mltE or mltA or mltC or mltB or slt

Genes: oppD, oppF, mppA, oppC, oppB, ldcA, oppA, ycfX, ampD, amiC, amiB, amiA, nagZ, ampG, ycjG, ycjI, pepD, dacB, mepA, pbpG, slt, mltE, mltC, mltA, mltB, mpl